One subsystem of ecModel (SysBioChalmers/EnzymeConstrained_humanModels), a genome-scale metabolic model of Homo sapiens: 1410 reactions and 13 genes (part 2 of 5).

reaction | equation | compartment | EC | gene rule | PMID
DM_dca24g(c) | Deoxycholic acid-24glucuronide, CDA-24G [cytosol] → Deoxycholic acid-24glucuronide, CDA-24G [boundary] | several | - | - | - Closed in the default model.
EX_dca24g(e) (reversible) | Deoxycholic acid-24glucuronide, CDA-24G [boundary] → Deoxycholic acid-24glucuronide, CDA-24G [extracellular] | several | - | - | -
EX_dca24g(e) | Deoxycholic acid-24glucuronide, CDA-24G [extracellular] → Deoxycholic acid-24glucuronide, CDA-24G [boundary] | several | - | - | -
DM_dca3g(c) | Deoxycholic acid-3glucuronide, CDA-3G [cytosol] → Deoxycholic acid-3glucuronide, CDA-3G [boundary] | several | - | - | - Closed in the default model.
EX_dca3g(e) (reversible) | Deoxycholic acid-3glucuronide, CDA-3G [boundary] → Deoxycholic acid-3glucuronide, CDA-3G [extracellular] | several | - | - | -
EX_dca3g(e) | Deoxycholic acid-3glucuronide, CDA-3G [extracellular] → Deoxycholic acid-3glucuronide, CDA-3G [boundary] | several | - | - | -
DM_dca3s(c) | Deoxycholic acid 3-sulfate [cytosol] → Deoxycholic acid 3-sulfate [boundary] | several | - | - | - Closed in the default model.
EX_dca3s(e) (reversible) | Deoxycholic acid 3-sulfate [boundary] → Deoxycholic acid 3-sulfate [extracellular] | several | - | - | -
EX_dca3s(e) | Deoxycholic acid 3-sulfate [extracellular] → Deoxycholic acid 3-sulfate [boundary] | several | - | - | -
DM_gca3s(c) | Glycocholic acid 3-sulfate [cytosol] → Glycocholic acid 3-sulfate [boundary] | several | - | - | - Closed in the default model.
EX_gca3s(e) (reversible) | Glycocholic acid 3-sulfate [boundary] → Glycocholic acid 3-sulfate [extracellular] | several | - | - | -
EX_gca3s(e) | Glycocholic acid 3-sulfate [extracellular] → Glycocholic acid 3-sulfate [boundary] | several | - | - | -
DM_gcdca3s(c) | Glycochenodeoxycholic acid 3-sulfate [cytosol] → Glycochenodeoxycholic acid 3-sulfate [boundary] | several | - | - | - Closed in the default model.
EX_gcdca3s(e) (reversible) | Glycochenodeoxycholic acid 3-sulfate [boundary] → Glycochenodeoxycholic acid 3-sulfate [extracellular] | several | - | - | -
EX_gcdca3s(e) | Glycochenodeoxycholic acid 3-sulfate [extracellular] → Glycochenodeoxycholic acid 3-sulfate [boundary] | several | - | - | -
DM_gdca3s(c) | Glycodeoxycholic acid 3-sulfate [cytosol] → Glycodeoxycholic acid 3-sulfate [boundary] | several | - | - | - Closed in the default model.
EX_gdca3s(e) (reversible) | Glycodeoxycholic acid 3-sulfate [boundary] → Glycodeoxycholic acid 3-sulfate [extracellular] | several | - | - | -
EX_gdca3s(e) | Glycodeoxycholic acid 3-sulfate [extracellular] → Glycodeoxycholic acid 3-sulfate [boundary] | several | - | - | -
DM_gudca3s(c) | Glycoursodeoxycholic acid 3-sulfate [cytosol] → Glycoursodeoxycholic acid 3-sulfate [boundary] | several | - | - | - Closed in the default model.
EX_gudca3s(e) (reversible) | Glycoursodeoxycholic acid 3-sulfate [boundary] → Glycoursodeoxycholic acid 3-sulfate [extracellular] | several | - | - | -
EX_gudca3s(e) | Glycoursodeoxycholic acid 3-sulfate [extracellular] → Glycoursodeoxycholic acid 3-sulfate [boundary] | several | - | - | -
DM_hca24g(c) | Hyocholic acid-24glucuronide, HCA-24G [cytosol] → Hyocholic acid-24glucuronide, HCA-24G [boundary] | several | - | - | - Closed in the default model.
EX_hca24g(e) (reversible) | Hyocholic acid-24glucuronide, HCA-24G [boundary] → Hyocholic acid-24glucuronide, HCA-24G [extracellular] | several | - | - | -
EX_hca24g(e) | Hyocholic acid-24glucuronide, HCA-24G [extracellular] → Hyocholic acid-24glucuronide, HCA-24G [boundary] | several | - | - | -
DM_hca6g(c) | Hyocholic acid-6glucuronide, HCA-6G [cytosol] → Hyocholic acid-6glucuronide, HCA-6G [boundary] | several | - | - | - Closed in the default model.
EX_hca6g(e) (reversible) | Hyocholic acid-6glucuronide, HCA-6G [boundary] → Hyocholic acid-6glucuronide, HCA-6G [extracellular] | several | - | - | -
EX_hca6g(e) | Hyocholic acid-6glucuronide, HCA-6G [extracellular] → Hyocholic acid-6glucuronide, HCA-6G [boundary] | several | - | - | -
DM_hdca24g(c) | Hyodeoxycholic acid-24glucuronide, HDCA-24G [cytosol] → Hyodeoxycholic acid-24glucuronide, HDCA-24G [boundary] | several | - | - | - Closed in the default model.
EX_hdca24g(e) (reversible) | Hyodeoxycholic acid-24glucuronide, HDCA-24G [boundary] → Hyodeoxycholic acid-24glucuronide, HDCA-24G [extracellular] | several | - | - | -
EX_hdca24g(e) | Hyodeoxycholic acid-24glucuronide, HDCA-24G [extracellular] → Hyodeoxycholic acid-24glucuronide, HDCA-24G [boundary] | several | - | - | -
DM_hdca6g(c) | Hyodeoxycholic acid-6glucuronide, HDCA-6G [cytosol] → Hyodeoxycholic acid-6glucuronide, HDCA-6G [boundary] | several | - | - | - Closed in the default model.
EX_hdca6g(e) (reversible) | Hyodeoxycholic acid-6glucuronide, HDCA-6G [boundary] → Hyodeoxycholic acid-6glucuronide, HDCA-6G [extracellular] | several | - | - | -
EX_hdca6g(e) | Hyodeoxycholic acid-6glucuronide, HDCA-6G [extracellular] → Hyodeoxycholic acid-6glucuronide, HDCA-6G [boundary] | several | - | - | -
DM_hyochol(c) | Hyocholic acid; gamma-Muricholate [cytosol] → Hyocholic acid; gamma-Muricholate [boundary] | several | - | - | - Closed in the default model.
EX_hyochol(e) (reversible) | Hyocholic acid; gamma-Muricholate [boundary] → Hyocholic acid; gamma-Muricholate [extracellular] | several | - | - | -
EX_hyochol(e) | Hyocholic acid; gamma-Muricholate [extracellular] → Hyocholic acid; gamma-Muricholate [boundary] | several | - | - | -
DM_icdchol(c) | Isochenodeoxycholic acid; 3beta,7alpha-Dihydroxy-5beta-cholanic acid [cytosol] → Isochenodeoxycholic acid; 3beta,7alpha-Dihydroxy-5beta-cholanic acid [boundary] | several | - | - | - Closed in the default model.
EX_icdchol(e) (reversible) | Isochenodeoxycholic acid; 3beta,7alpha-Dihydroxy-5beta-cholanic acid [boundary] → Isochenodeoxycholic acid; 3beta,7alpha-Dihydroxy-5beta-cholanic acid [extracellular] | several | - | - | -
EX_icdchol(e) | Isochenodeoxycholic acid; 3beta,7alpha-Dihydroxy-5beta-cholanic acid [extracellular] → Isochenodeoxycholic acid; 3beta,7alpha-Dihydroxy-5beta-cholanic acid [boundary] | several | - | - | -
DM_isochol(c) | Isochenodeoxycholic acid; 3beta,7alpha,12alpha-Trihydroxy-5beta-cholanic acid [cytosol] → Isochenodeoxycholic acid; 3beta,7alpha,12alpha-Trihydroxy-5beta-cholanic acid [boundary] | several | - | - | - Closed in the default model.
EX_isochol(e) (reversible) | Isochenodeoxycholic acid; 3beta,7alpha,12alpha-Trihydroxy-5beta-cholanic acid [boundary] → Isochenodeoxycholic acid; 3beta,7alpha,12alpha-Trihydroxy-5beta-cholanic acid [extracellular] | several | - | - | -
EX_isochol(e) | Isochenodeoxycholic acid; 3beta,7alpha,12alpha-Trihydroxy-5beta-cholanic acid [extracellular] → Isochenodeoxycholic acid; 3beta,7alpha,12alpha-Trihydroxy-5beta-cholanic acid [boundary] | several | - | - | -
DM_lca24g(c) | Lithocholic acid-24glucuronide, CDCA-24G [cytosol] → Lithocholic acid-24glucuronide, CDCA-24G [boundary] | several | - | - | - Closed in the default model.
EX_lca24g(e) (reversible) | Lithocholic acid-24glucuronide, CDCA-24G [boundary] → Lithocholic acid-24glucuronide, CDCA-24G [extracellular] | several | - | - | -
EX_lca24g(e) | Lithocholic acid-24glucuronide, CDCA-24G [extracellular] → Lithocholic acid-24glucuronide, CDCA-24G [boundary] | several | - | - | -
DM_lca3g(c) | Lithocholic acid-3glucuronide, CDCA-3G [cytosol] → Lithocholic acid-3glucuronide, CDCA-3G [boundary] | several | - | - | - Closed in the default model.
EX_lca3g(e) (reversible) | Lithocholic acid-3glucuronide, CDCA-3G [boundary] → Lithocholic acid-3glucuronide, CDCA-3G [extracellular] | several | - | - | -
EX_lca3g(e) | Lithocholic acid-3glucuronide, CDCA-3G [extracellular] → Lithocholic acid-3glucuronide, CDCA-3G [boundary] | several | - | - | -
DM_lca3s(c) | Lithocholic acid 3-sulfate [cytosol] → Lithocholic acid 3-sulfate [boundary] | several | - | - | - Closed in the default model.
EX_lca3s(e) (reversible) | Lithocholic acid 3-sulfate [boundary] → Lithocholic acid 3-sulfate [extracellular] | several | - | - | -
EX_lca3s(e) | Lithocholic acid 3-sulfate [extracellular] → Lithocholic acid 3-sulfate [boundary] | several | - | - | -
DM_tca3s(c) | Taurocholic acid 3-sulfate [cytosol] → Taurocholic acid 3-sulfate [boundary] | several | - | - | - Closed in the default model.
EX_tca3s(e) (reversible) | Taurocholic acid 3-sulfate [boundary] → Taurocholic acid 3-sulfate [extracellular] | several | - | - | -
EX_tca3s(e) | Taurocholic acid 3-sulfate [extracellular] → Taurocholic acid 3-sulfate [boundary] | several | - | - | -
DM_tcdca3s(c) | Taurochenodeoxycholic acid 3-sulfate [cytosol] → Taurochenodeoxycholic acid 3-sulfate [boundary] | several | - | - | - Closed in the default model.
EX_tcdca3s(e) (reversible) | Taurochenodeoxycholic acid 3-sulfate [boundary] → Taurochenodeoxycholic acid 3-sulfate [extracellular] | several | - | - | -
EX_tcdca3s(e) | Taurochenodeoxycholic acid 3-sulfate [extracellular] → Taurochenodeoxycholic acid 3-sulfate [boundary] | several | - | - | -
DM_tdca3s(c) | Taurodeoxycholic acid 3-sulfate [cytosol] → Taurodeoxycholic acid 3-sulfate [boundary] | several | - | - | - Closed in the default model.
EX_tdca3s(e) (reversible) | Taurodeoxycholic acid 3-sulfate [boundary] → Taurodeoxycholic acid 3-sulfate [extracellular] | several | - | - | -
EX_tdca3s(e) | Taurodeoxycholic acid 3-sulfate [extracellular] → Taurodeoxycholic acid 3-sulfate [boundary] | several | - | - | -
DM_thyochol(c) | Taurohyocholic acid; N-(3alpha,6alpha,7alpha-Trihydroxy-5beta-cholan-24-oyl)taurine [cytosol] → Taurohyocholic acid; N-(3alpha,6alpha,7alpha-Trihydroxy-5beta-cholan-24-oyl)taurine [boundary] | several | - | - | - Closed in the default model.
EX_thyochol(e) (reversible) | Taurohyocholic acid; N-(3alpha,6alpha,7alpha-Trihydroxy-5beta-cholan-24-oyl)taurine [boundary] → Taurohyocholic acid; N-(3alpha,6alpha,7alpha-Trihydroxy-5beta-cholan-24-oyl)taurine [extracellular] | several | - | - | -
EX_thyochol(e) | Taurohyocholic acid; N-(3alpha,6alpha,7alpha-Trihydroxy-5beta-cholan-24-oyl)taurine [extracellular] → Taurohyocholic acid; N-(3alpha,6alpha,7alpha-Trihydroxy-5beta-cholan-24-oyl)taurine [boundary] | several | - | - | -
DM_tudca3s(c) | Tauroursodeoxycholic acid 3-sulfate [cytosol] → Tauroursodeoxycholic acid 3-sulfate [boundary] | several | - | - | - Closed in the default model.
EX_tudca3s(e) (reversible) | Tauroursodeoxycholic acid 3-sulfate [boundary] → Tauroursodeoxycholic acid 3-sulfate [extracellular] | several | - | - | -
EX_tudca3s(e) | Tauroursodeoxycholic acid 3-sulfate [extracellular] → Tauroursodeoxycholic acid 3-sulfate [boundary] | several | - | - | -
DM_uchol(c) | Ursocholic acid; 3alpha,7beta,12alpha-Trihydroxy-5beta-cholan-24-oic acid; 3alpha,7beta,12alpha-Trihydroxy-5beta-cholanic acid; 7beta-Hydroxyisocholic acid; 7-Epicholic acid [cytosol] → Ursocholic acid; 3alpha,7beta,12alpha-Trihydroxy-5beta-cholan-24-oic acid; 3alpha,7beta,12alpha-Trihydroxy-5beta-cholanic acid; 7beta-Hydroxyisocholic acid; 7-Epicholic acid [boundary] | several | - | - | - Closed in the default model.
EX_uchol(e) (reversible) | Ursocholic acid; 3alpha,7beta,12alpha-Trihydroxy-5beta-cholan-24-oic acid; 3alpha,7beta,12alpha-Trihydroxy-5beta-cholanic acid; 7beta-Hydroxyisocholic acid; 7-Epicholic acid [boundary] → Ursocholic acid; 3alpha,7beta,12alpha-Trihydroxy-5beta-cholan-24-oic acid; 3alpha,7beta,12alpha-Trihydroxy-5beta-cholanic acid; 7beta-Hydroxyisocholic acid; 7-Epicholic acid [extracellular] | several | - | - | -
EX_uchol(e) | Ursocholic acid; 3alpha,7beta,12alpha-Trihydroxy-5beta-cholan-24-oic acid; 3alpha,7beta,12alpha-Trihydroxy-5beta-cholanic acid; 7beta-Hydroxyisocholic acid; 7-Epicholic acid [extracellular] → Ursocholic acid; 3alpha,7beta,12alpha-Trihydroxy-5beta-cholan-24-oic acid; 3alpha,7beta,12alpha-Trihydroxy-5beta-cholanic acid; 7beta-Hydroxyisocholic acid; 7-Epicholic acid [boundary] | several | - | - | -
DM_udca3s(c) | Ursodeoxycholic acid 3-sulfate [cytosol] → Ursodeoxycholic acid 3-sulfate [boundary] | several | - | - | - Closed in the default model.
EX_udca3s(e) (reversible) | Ursodeoxycholic acid 3-sulfate [boundary] → Ursodeoxycholic acid 3-sulfate [extracellular] | several | - | - | -
EX_udca3s(e) | Ursodeoxycholic acid 3-sulfate [extracellular] → Ursodeoxycholic acid 3-sulfate [boundary] | several | - | - | -
Sink his L[c] | histidine [cytosol] → histidine [boundary] | several | - | - | - Closed in the default model.
(reversible) | histidine [boundary] → histidine [extracellular] | several | - | - | -
HMR_9038 | histidine [extracellular] → histidine [boundary] | several | - | - | -
Sink ile L[c] | isoleucine [cytosol] → isoleucine [boundary] | several | - | - | - Closed in the default model.
(reversible) | isoleucine [boundary] → isoleucine [extracellular] | several | - | - | -
HMR_9039 | isoleucine [extracellular] → isoleucine [boundary] | several | - | - | -
Sink leu L[c] | leucine [cytosol] → leucine [boundary] | several | - | - | - Closed in the default model.
(reversible) | leucine [boundary] → leucine [extracellular] | several | - | - | -
HMR_9040 | leucine [extracellular] → leucine [boundary] | several | - | - | -
Sink lys L[c] | lysine [cytosol] → lysine [boundary] | several | - | - | - Closed in the default model.
(reversible) | lysine [boundary] → lysine [extracellular] | several | - | - | -
HMR_9041 | lysine [extracellular] → lysine [boundary] | several | - | - | -
Sink met L[c] | methionine [cytosol] → methionine [boundary] | several | - | - | - Closed in the default model.
(reversible) | methionine [boundary] → methionine [extracellular] | several | - | - | -
HMR_9042 | methionine [extracellular] → methionine [boundary] | several | - | - | -
Sink phe L[c] | phenylalanine [cytosol] → phenylalanine [boundary] | several | - | - | - Closed in the default model.
(reversible) | phenylalanine [boundary] → phenylalanine [extracellular] | several | - | - | -
HMR_9043 | phenylalanine [extracellular] → phenylalanine [boundary] | several | - | - | -
Sink thr L[c] | threonine [cytosol] → threonine [boundary] | several | - | - | - Closed in the default model.
(reversible) | threonine [boundary] → threonine [extracellular] | several | - | - | -
HMR_9044 | threonine [extracellular] → threonine [boundary] | several | - | - | -
Sink trp L[c] | tryptophan [cytosol] → tryptophan [boundary] | several | - | - | - Closed in the default model.
(reversible) | tryptophan [boundary] → tryptophan [extracellular] | several | - | - | -
HMR_9045 | tryptophan [extracellular] → tryptophan [boundary] | several | - | - | -
Sink val L[c] | valine [cytosol] → valine [boundary] | several | - | - | - Closed in the default model.
(reversible) | valine [boundary] → valine [extracellular] | several | - | - | -
HMR_9046 | valine [extracellular] → valine [boundary] | several | - | - | -
Sink ala L[c] | alanine [cytosol] → alanine [boundary] | several | - | - | - Closed in the default model.
(reversible) | alanine [boundary] → alanine [extracellular] | several | - | - | -
HMR_9061 | alanine [extracellular] → alanine [boundary] | several | - | - | -
Sink arg L[c] | arginine [cytosol] → arginine [boundary] | several | - | - | - Closed in the default model.
(reversible) | arginine [boundary] → arginine [extracellular] | several | - | - | -
HMR_9066 | arginine [extracellular] → arginine [boundary] | several | - | - | -
Sink asn L[c] | asparagine [cytosol] → asparagine [boundary] | several | - | - | - Closed in the default model.
(reversible) | asparagine [boundary] → asparagine [extracellular] | several | - | - | -
HMR_9062 | asparagine [extracellular] → asparagine [boundary] | several | - | - | -
Sink asp L[c] | aspartate [cytosol] → aspartate [boundary] | several | - | - | - Closed in the default model.
(reversible) | aspartate [boundary] → aspartate [extracellular] | several | - | - | -
HMR_9070 | aspartate [extracellular] → aspartate [boundary] | several | - | - | -
Sink cys L[c] | cysteine [cytosol] → cysteine [boundary] | several | - | - | - Closed in the default model.
(reversible) | cysteine [boundary] → cysteine [extracellular] | several | - | - | -
HMR_9065 | cysteine [extracellular] → cysteine [boundary] | several | - | - | -
Sink gln L[c] | glutamine [cytosol] → glutamine [boundary] | several | - | - | - Closed in the default model.
(reversible) | glutamine [boundary] → glutamine [extracellular] | several | - | - | -
HMR_9063 | glutamine [extracellular] → glutamine [boundary] | several | - | - | -
Sink glu L[c] | glutamate [cytosol] → glutamate [boundary] | several | - | - | - Closed in the default model.
(reversible) | glutamate [boundary] → glutamate [extracellular] | several | - | - | -
HMR_9071 | glutamate [extracellular] → glutamate [boundary] | several | - | - | -
Sink pro L[c] | proline [cytosol] → proline [boundary] | several | - | - | - Closed in the default model.
(reversible) | proline [boundary] → proline [extracellular] | several | - | - | -
HMR_9068 | proline [extracellular] → proline [boundary] | several | - | - | -
Sink ser L[c] | serine [cytosol] → serine [boundary] | several | - | - | - Closed in the default model.
(reversible) | serine [boundary] → serine [extracellular] | several | - | - | -
HMR_9069 | serine [extracellular] → serine [boundary] | several | - | - | -
Sink tyr L[c] | tyrosine [cytosol] → tyrosine [boundary] | several | - | - | - Closed in the default model.
(reversible) | tyrosine [boundary] → tyrosine [extracellular] | several | - | - | -
HMR_9064 | tyrosine [extracellular] → tyrosine [boundary] | several | - | - | -
Sink_gly[c] | glycine [cytosol] → glycine [boundary] | several | - | - | - Closed in the default model.
(reversible) | glycine [boundary] → glycine [extracellular] | several | - | - | -
HMR_9067 | glycine [extracellular] → glycine [boundary] | several | - | - | -
DM_CE5026[c] | 5-S-glutathionyl-L-dopa [cytosol] → 5-S-glutathionyl-L-dopa [boundary] | several | - | - | - Closed in the default model.
DM_4glu56dihdind[c] | 4-S-Glutathionyl-5,6-Dihydroxyindoline [cytosol] → 4-S-Glutathionyl-5,6-Dihydroxyindoline [boundary] | several | - | - | - Closed in the default model.
DM_CE1562[c] | 5,6-indolequinone-2-carboxylate [cytosol] → 5,6-indolequinone-2-carboxylate [boundary] | several | - | - | - Closed in the default model.
DM_CE5025[c] | 5-S-glutathionyl-dopamine [cytosol] → 5-S-glutathionyl-dopamine [boundary] | several | - | - | - Closed in the default model.
Exchange of 5-S-Glutathionyl-Dopamine  (reversible) | 5-S-glutathionyl-dopamine [boundary] → 5-S-glutathionyl-dopamine [extracellular] | several | - | - | -
Exchange of 5-S-Glutathionyl-Dopamine | 5-S-glutathionyl-dopamine [extracellular] → 5-S-glutathionyl-dopamine [boundary] | several | - | - | -
DM_CE4888[c] | dopaminochrome [cytosol] → dopaminochrome [boundary] | several | - | - | - Closed in the default model.
DM_4abut[c] | 4-aminobutyrate [cytosol] → 4-aminobutyrate [boundary] | several | - | - | - Closed in the default model.
(reversible) | 4-aminobutyrate [boundary] → 4-aminobutyrate [extracellular] | several | - | - | -
HMR_9091 | 4-aminobutyrate [extracellular] → 4-aminobutyrate [boundary] | several | - | - | -
DM_dopa[c] | dopamine [cytosol] → dopamine [boundary] | several | - | - | - Closed in the default model.
(reversible) | dopamine [boundary] → dopamine [extracellular] | several | - | - | -
HMR_9092 | dopamine [extracellular] → dopamine [boundary] | several | - | - | -
DM_srtn[c] | serotonin [cytosol] → serotonin [boundary] | several | - | - | - Closed in the default model.
(reversible) | serotonin [boundary] → serotonin [extracellular] | several | - | - | -
HMR_9412 | serotonin [extracellular] → serotonin [boundary] | several | - | - | -
DM_adrnl[c] | adrenaline [cytosol] → adrenaline [boundary] | several | - | - | - Closed in the default model.
(reversible) | adrenaline [boundary] → adrenaline [extracellular] | several | - | - | -
HMR_9095 | adrenaline [extracellular] → adrenaline [boundary] | several | - | - | -
DM_ach[c] | acetylcholine [cytosol] → acetylcholine [boundary] | several | - | - | - Closed in the default model.
(reversible) | acetylcholine [boundary] → acetylcholine [extracellular] | several | - | - | -
HMR_9247 | acetylcholine [extracellular] → acetylcholine [boundary] | several | - | - | -
DM_hista[c] | histamine [cytosol] → histamine [boundary] | several | - | - | - Closed in the default model.
Exchange of Histamine  (reversible) | histamine [boundary] → histamine [extracellular] | several | - | - | -
Exchange of Histamine | histamine [extracellular] → histamine [boundary] | several | - | - | -
DM_kynate[c] | 4-hydroxy-2-quinolinecarboxylic acid [cytosol] → 4-hydroxy-2-quinolinecarboxylic acid [boundary] | several | - | - | - Closed in the default model.
DM_nrpphr[c] | noradrenaline [cytosol] → noradrenaline [boundary] | several | - | - | - Closed in the default model.
(reversible) | noradrenaline [boundary] → noradrenaline [extracellular] | several | - | - | -
HMR_9093 | noradrenaline [extracellular] → noradrenaline [boundary] | several | - | - | -
DM_tym[c] | tyramine [cytosol] → tyramine [boundary] | several | - | - | - Closed in the default model.
DM_Lkynr[c] | kynurenine [cytosol] → kynurenine [boundary] | several | - | - | - Closed in the default model.
Exchange of L-Kynurenine (reversible) | kynurenine [boundary] → kynurenine [extracellular] | several | - | - | -
Exchange of L-Kynurenine | kynurenine [extracellular] → kynurenine [boundary] | several | - | - | -
DM_cbl2[m] | cob(II)alamin [mitochondria] → cob(II)alamin [boundary] | several | - | - | - Closed in the default model.
DM_cbl1[m] | cob(I)alamin [mitochondria] → cob(I)alamin [boundary] | several | - | - | - Closed in the default model.
DM_btn[m] | biotin [mitochondria] → biotin [boundary] | several | - | - | - Closed in the default model.
DM_btn[n] | biotin [nucleus] → biotin [boundary] | several | - | - | - Closed in the default model.
(reversible) | H2O [boundary] → H2O [extracellular] | several | - | - | -
(reversible) | O2 [boundary] → O2 [extracellular] | several | - | - | -
(reversible) | CO2 [boundary] → CO2 [extracellular] | several | - | - | -
(reversible) | Pi [boundary] → Pi [extracellular] | several | - | - | -
(reversible) | NH3 [boundary] → NH3 [extracellular] | several | - | - | -
(reversible) | Na+ [boundary] → Na+ [extracellular] | several | - | - | -
(reversible) | H+ [boundary] → H+ [extracellular] | several | - | - | -
(reversible) | K+ [boundary] → K+ [extracellular] | several | - | - | -
(reversible) | ADP [boundary] → ADP [extracellular] | several | - | - | -
(reversible) | AMP [boundary] → AMP [extracellular] | several | - | - | -
(reversible) | CMP [boundary] → CMP [extracellular] | several | - | - | -
(reversible) | GDP [boundary] → GDP [extracellular] | several | - | - | -
(reversible) | GTP [boundary] → GTP [extracellular] | several | - | - | -
(reversible) | H2O2 [boundary] → H2O2 [extracellular] | several | - | - | -
(reversible) | NAD+ [boundary] → NAD+ [extracellular] | several | - | - | -
(reversible) | NADP+ [boundary] → NADP+ [extracellular] | several | - | - | -
(reversible) | UDP [boundary] → UDP [extracellular] | several | - | - | -
Exchange of ATP  (reversible) | ATP [boundary] → ATP [extracellular] | several | - | - | -
Exchange of Flavin Adenine Dinucleotide Oxidized (reversible) | FAD [boundary] → FAD [extracellular] | several | - | - | -
Exchange of Coenzyme A (reversible) | CoA [boundary] → CoA [extracellular] | several | - | - | -
Exchange of S-Adenosyl-L-Homocysteine (reversible) | SAH [boundary] → SAH [extracellular] | several | - | - | -
Exchange of S-Adenosyl-L-Methionine (reversible) | SAM [boundary] → SAM [extracellular] | several | - | - | -
Exchange of Ppi (reversible) | PPi [boundary] → PPi [extracellular] | several | - | - | -
Exchange of Ammonia  (reversible) | NH4+ [boundary] → NH4+ [extracellular] | several | - | - | -
Glycogenin Protein Assembly (arm) | 22 alanine + 12 arginine + 12 asparagine + 26 aspartate + 1400 ATP + 6 cysteine + 15 glutamate + 14 glutamine + 18 glycine + 1400 H2O + 9 histidine + 12 isoleucine + 39 leucine + 18 lysine + 8 methionine + 20 phenylalanine + 15 proline + 31 serine + 25 threonine + 7 tryptophan + 13 tyrosine + 28 valine → pmet_r1402 | cytosol | - | GYG2 or GYG1 | -
Glycogenin Protein Assembly (No1) | 0.015179 prot_O15488 [extracellular] + pmet_r1402 [cytosol] → 1050 ADP [cytosol] + 350 AMP [cytosol] + glycogenin [cytosol] + 1050 Pi [cytosol] + 350 PPi [cytosol] | several | - | GYG2 | -
Glycogenin Protein Assembly (No2) | 0.015179 prot_P46976 [extracellular] + pmet_r1402 [cytosol] → 1050 ADP [cytosol] + 350 AMP [cytosol] + glycogenin [cytosol] + 1050 Pi [cytosol] + 350 PPi [cytosol] | several | - | GYG1 | -
Alkaline Ceramidase 1 (Acer1) Or Alkaline Ceramidase 3 (Acer3) (No1) | H2O [endoplasmic reticulum] + dihydroceramide pool [endoplasmic reticulum] + 1.6614e-07 prot_Q9NUN7 [extracellular] → sphinganine [endoplasmic reticulum] + R Total [endoplasmic reticulum] | several | - | ACER3 | -
Alkaline Ceramidase 2 (Acer2) Or Alkaline Ceramidase 3 (Acer3) (arm) | ceramide pool + H2O → pmet_ACER21g | Golgi apparatus | - | ACER3 or ACER2 | -
Alkaline Ceramidase 2 (Acer2) Or Alkaline Ceramidase 3 (Acer3) (No1) | 1.6614e-07 prot_Q9NUN7 [extracellular] + pmet_ACER21g [Golgi apparatus] → sphingosine [Golgi apparatus] + R Total [Golgi apparatus] | several | - | ACER3 | -
Alkaline Ceramidase 2 (Acer2) Or Alkaline Ceramidase 3 (Acer3) (No2) | 3.0466e-05 prot_Q5QJU3 [extracellular] + pmet_ACER21g [Golgi apparatus] → sphingosine [Golgi apparatus] + R Total [Golgi apparatus] | several | - | ACER2 | -
HMR_7108 | benzo[a]pyrene [extracellular] → benzo[a]pyrene [boundary] | several | - | - | -
(reversible) | benzo[a]pyrene [boundary] → benzo[a]pyrene [extracellular] | several | - | - | -
HMR_7110 | naphthalene [extracellular] → naphthalene [boundary] | several | - | - | -
(reversible) | naphthalene [boundary] → naphthalene [extracellular] | several | - | - | -
HMR_7112 | aflatoxin B1 [extracellular] → aflatoxin B1 [boundary] | several | - | - | -
(reversible) | aflatoxin B1 [boundary] → aflatoxin B1 [extracellular] | several | - | - | -
HMR_7114 | trichloroethene [extracellular] → trichloroethene [boundary] | several | - | - | -
(reversible) | trichloroethene [boundary] → trichloroethene [extracellular] | several | - | - | -
HMR_7116 | bromobenzene [extracellular] → bromobenzene [boundary] | several | - | - | -
(reversible) | bromobenzene [boundary] → bromobenzene [extracellular] | several | - | - | -
HMR_7118 | 7,12-dimethylbenz[a]anthracene [extracellular] → 7,12-dimethylbenz[a]anthracene [boundary] | several | - | - | -
(reversible) | 7,12-dimethylbenz[a]anthracene [boundary] → 7,12-dimethylbenz[a]anthracene [extracellular] | several | - | - | -
HMR_7120 | 4-(n-nitrosomethylamino)-1-(3-pyridyl)-1-butanone [extracellular] → 4-(n-nitrosomethylamino)-1-(3-pyridyl)-1-butanone [boundary] | several | - | - | -
(reversible) | 4-(n-nitrosomethylamino)-1-(3-pyridyl)-1-butanone [boundary] → 4-(n-nitrosomethylamino)-1-(3-pyridyl)-1-butanone [extracellular] | several | - | - | -
HMR_7122 | 1-nitronaphthalene [extracellular] → 1-nitronaphthalene [boundary] | several | - | - | -
(reversible) | 1-nitronaphthalene [boundary] → 1-nitronaphthalene [extracellular] | several | - | - | -
HMR_7124 | 1,1-dichloroethylene [extracellular] → 1,1-dichloroethylene [boundary] | several | - | - | -
(reversible) | 1,1-dichloroethylene [boundary] → 1,1-dichloroethylene [extracellular] | several | - | - | -
HMR_7126 | 1,2-dibromoethane [extracellular] → 1,2-dibromoethane [boundary] | several | - | - | -
(reversible) | 1,2-dibromoethane [boundary] → 1,2-dibromoethane [extracellular] | several | - | - | -
HMR_9024 | chylomicron [extracellular] → chylomicron [boundary] | several | - | - | -
(reversible) | chylomicron [boundary] → chylomicron [extracellular] | several | - | - | -
HMR_9808 | propanoate [extracellular] → propanoate [boundary] | several | - | - | -
(reversible) | propanoate [boundary] → propanoate [extracellular] | several | - | - | -
HMR_9809 | butyrate [extracellular] → butyrate [boundary] | several | - | - | -
(reversible) | butyrate [boundary] → butyrate [extracellular] | several | - | - | -
HMR_9810 | valeric acid [extracellular] → valeric acid [boundary] | several | - | - | -
(reversible) | valeric acid [boundary] → valeric acid [extracellular] | several | - | - | -
HMR_9811 | hexanoic acid [extracellular] → hexanoic acid [boundary] | several | - | - | -
(reversible) | hexanoic acid [boundary] → hexanoic acid [extracellular] | several | - | - | -
HMR_9812 | heptylic acid [extracellular] → heptylic acid [boundary] | several | - | - | -
(reversible) | heptylic acid [boundary] → heptylic acid [extracellular] | several | - | - | -
HMR_9813 | octanoic acid [extracellular] → octanoic acid [boundary] | several | - | - | -
(reversible) | octanoic acid [boundary] → octanoic acid [extracellular] | several | - | - | -
HMR_9814 | nonanoic acid [extracellular] → nonanoic acid [boundary] | several | - | - | -
(reversible) | nonanoic acid [boundary] → nonanoic acid [extracellular] | several | - | - | -
HMR_9815 | decanoic acid [extracellular] → decanoic acid [boundary] | several | - | - | -
(reversible) | decanoic acid [boundary] → decanoic acid [extracellular] | several | - | - | -
HMR_9816 | undecylic acid [extracellular] → undecylic acid [boundary] | several | - | - | -
(reversible) | undecylic acid [boundary] → undecylic acid [extracellular] | several | - | - | -
HMR_9033 | NEFA blood pool in [extracellular] → NEFA blood pool in [boundary] | several | - | - | -
(reversible) | NEFA blood pool in [boundary] → NEFA blood pool in [extracellular] | several | - | - | -
HMR_9034 | glucose [extracellular] → glucose [boundary] | several | - | - | -
(reversible) | glucose [boundary] → glucose [extracellular] | several | - | - | -
HMR_9036 | linolenate [extracellular] → linolenate [boundary] | several | - | - | -
(reversible) | linolenate [boundary] → linolenate [extracellular] | several | - | - | -
HMR_9037 | phytanic acid [extracellular] → phytanic acid [boundary] | several | - | - | -
(reversible) | phytanic acid [boundary] → phytanic acid [extracellular] | several | - | - | -
HMR_9049 | VLDL [extracellular] → VLDL [boundary] | several | - | - | -
(reversible) | VLDL [boundary] → VLDL [extracellular] | several | - | - | -
HMR_9050 | HDL [extracellular] → HDL [boundary] | several | - | - | -
(reversible) | HDL [boundary] → HDL [extracellular] | several | - | - | -
HMR_9051 | LDL [extracellular] → LDL [boundary] | several | - | - | -
(reversible) | LDL [boundary] → LDL [extracellular] | several | - | - | -
HMR_9052 | chylomicron remnant [extracellular] → chylomicron remnant [boundary] | several | - | - | -
(reversible) | chylomicron remnant [boundary] → chylomicron remnant [extracellular] | several | - | - | -
HMR_9053 | VLDL remnant [extracellular] → VLDL remnant [boundary] | several | - | - | -
(reversible) | VLDL remnant [boundary] → VLDL remnant [extracellular] | several | - | - | -
HMR_9054 | HDL remnant [extracellular] → HDL remnant [boundary] | several | - | - | -
(reversible) | HDL remnant [boundary] → HDL remnant [extracellular] | several | - | - | -
HMR_9055 | LDL remnant [extracellular] → LDL remnant [boundary] | several | - | - | -
(reversible) | LDL remnant [boundary] → LDL remnant [extracellular] | several | - | - | -
HMR_9074 | sulfate [extracellular] → sulfate [boundary] | several | - | - | -
(reversible) | sulfate [boundary] → sulfate [extracellular] | several | - | - | -
HMR_9075 | urate [extracellular] → urate [boundary] | several | - | - | -
(reversible) | urate [boundary] → urate [extracellular] | several | - | - | -
HMR_9076 | Fe2+ [extracellular] → Fe2+ [boundary] | several | - | - | -
(reversible) | Fe2+ [boundary] → Fe2+ [extracellular] | several | - | - | -
HMR_9078 | HCO3- [extracellular] → HCO3- [boundary] | several | - | - | -
(reversible) | HCO3- [boundary] → HCO3- [extracellular] | several | - | - | -
HMR_9080 | zinc [extracellular] → zinc [boundary] | several | - | - | -
(reversible) | zinc [boundary] → zinc [extracellular] | several | - | - | -
HMR_9082 | Ca2+ [extracellular] → Ca2+ [boundary] | several | - | - | -
(reversible) | Ca2+ [boundary] → Ca2+ [extracellular] | several | - | - | -
HMR_9084 | ethanolamine [extracellular] → ethanolamine [boundary] | several | - | - | -
(reversible) | ethanolamine [boundary] → ethanolamine [extracellular] | several | - | - | -
HMR_9085 | glycerol [extracellular] → glycerol [boundary] | several | - | - | -
(reversible) | glycerol [boundary] → glycerol [extracellular] | several | - | - | -
HMR_9086 | acetate [extracellular] → acetate [boundary] | several | - | - | -
(reversible) | acetate [boundary] → acetate [extracellular] | several | - | - | -
HMR_9087 | ornithine [extracellular] → ornithine [boundary] | several | - | - | -
(reversible) | ornithine [boundary] → ornithine [extracellular] | several | - | - | -
HMR_9094 | 5-hydroxy-L-tryptophan [extracellular] → 5-hydroxy-L-tryptophan [boundary] | several | - | - | -
(reversible) | 5-hydroxy-L-tryptophan [boundary] → 5-hydroxy-L-tryptophan [extracellular] | several | - | - | -
HMR_9096 | Fe3+ [extracellular] → Fe3+ [boundary] | several | - | - | -
(reversible) | Fe3+ [boundary] → Fe3+ [extracellular] | several | - | - | -
HMR_9097 | D-aspartate [extracellular] → D-aspartate [boundary] | several | - | - | -
(reversible) | D-aspartate [boundary] → D-aspartate [extracellular] | several | - | - | -
HMR_9098 | D-alanine [extracellular] → D-alanine [boundary] | several | - | - | -
(reversible) | D-alanine [boundary] → D-alanine [extracellular] | several | - | - | -
HMR_9099 | ethanol [extracellular] → ethanol [boundary] | several | - | - | -
(reversible) | ethanol [boundary] → ethanol [extracellular] | several | - | - | -
HMR_9100 | 5-formyl-THF [extracellular] → 5-formyl-THF [boundary] | several | - | - | -
(reversible) | 5-formyl-THF [boundary] → 5-formyl-THF [extracellular] | several | - | - | -
HMR_9101 | PNP [extracellular] → PNP [boundary] | several | - | - | -
(reversible) | PNP [boundary] → PNP [extracellular] | several | - | - | -
HMR_9105 | thiamin-P [extracellular] → thiamin-P [boundary] | several | - | - | -
(reversible) | thiamin-P [boundary] → thiamin-P [extracellular] | several | - | - | -
HMR_9107 | heme [extracellular] → heme [boundary] | several | - | - | -
(reversible) | heme [boundary] → heme [extracellular] | several | - | - | -
HMR_9108 | dihydroneopterin [extracellular] → dihydroneopterin [boundary] | several | - | - | -
(reversible) | dihydroneopterin [boundary] → dihydroneopterin [extracellular] | several | - | - | -
HMR_9110 | biocytin [extracellular] → biocytin [boundary] | several | - | - | -
(reversible) | biocytin [boundary] → biocytin [extracellular] | several | - | - | -
HMR_9111 | heparan sulfate proteoglycan [extracellular] → heparan sulfate proteoglycan [boundary] | several | - | - | -
(reversible) | heparan sulfate proteoglycan [boundary] → heparan sulfate proteoglycan [extracellular] | several | - | - | -
HMR_9113 | keratan sulfate I [extracellular] → keratan sulfate I [boundary] | several | - | - | -
(reversible) | keratan sulfate I [boundary] → keratan sulfate I [extracellular] | several | - | - | -
HMR_9114 | keratan sulfate I, degradation product 1 [extracellular] → keratan sulfate I, degradation product 1 [boundary] | several | - | - | -
(reversible) | keratan sulfate I, degradation product 1 [boundary] → keratan sulfate I, degradation product 1 [extracellular] | several | - | - | -
HMR_9115 | keratan sulfate II (core 2-linked) [extracellular] → keratan sulfate II (core 2-linked) [boundary] | several | - | - | -
(reversible) | keratan sulfate II (core 2-linked) [boundary] → keratan sulfate II (core 2-linked) [extracellular] | several | - | - | -
HMR_9116 | keratan sulfate II (core 4-linked) [extracellular] → keratan sulfate II (core 4-linked) [boundary] | several | - | - | -
(reversible) | keratan sulfate II (core 4-linked) [boundary] → keratan sulfate II (core 4-linked) [extracellular] | several | - | - | -
HMR_9117 | chondroitin sulfate A (GalNAc4S-GlcA) proteoglycan [extracellular] → chondroitin sulfate A (GalNAc4S-GlcA) proteoglycan [boundary] | several | - | - | -
(reversible) | chondroitin sulfate A (GalNAc4S-GlcA) proteoglycan [boundary] → chondroitin sulfate A (GalNAc4S-GlcA) proteoglycan [extracellular] | several | - | - | -
HMR_9118 | chondroitin sulfate B - dermatan sulfate (IdoA2S-GalNAc4S) proteoglycan [extracellular] → chondroitin sulfate B - dermatan sulfate (IdoA2S-GalNAc4S) proteoglycan [boundary] | several | - | - | -
(reversible) | chondroitin sulfate B - dermatan sulfate (IdoA2S-GalNAc4S) proteoglycan [boundary] → chondroitin sulfate B - dermatan sulfate (IdoA2S-GalNAc4S) proteoglycan [extracellular] | several | - | - | -
HMR_9119 | chondroitin sulfate C (GalNAc6S-GlcA) proteoglycan [extracellular] → chondroitin sulfate C (GalNAc6S-GlcA) proteoglycan [boundary] | several | - | - | -
(reversible) | chondroitin sulfate C (GalNAc6S-GlcA) proteoglycan [boundary] → chondroitin sulfate C (GalNAc6S-GlcA) proteoglycan [extracellular] | several | - | - | -
HMR_9120 | chondroitin sulfate D (GlcNAc6S-GlcA2S) proteoglycan [extracellular] → chondroitin sulfate D (GlcNAc6S-GlcA2S) proteoglycan [boundary] | several | - | - | -
(reversible) | chondroitin sulfate D (GlcNAc6S-GlcA2S) proteoglycan [boundary] → chondroitin sulfate D (GlcNAc6S-GlcA2S) proteoglycan [extracellular] | several | - | - | -

Subsystem: Exchange/demand reactions